Cholesterol metabolism in an organism or community that the file does not name
Subsystem of BbigeminaBOND (maureencarey/paradigm), a genome-scale metabolic model of an organism or community that the file does not name. It holds 4 reactions and 2 genes.
The model file names no subsystems; reactions are grouped by the subsystem or pathway that their identifiers have in BiGG, VMH, KEGG or MetaCyc, so a group may be only a fragment of its pathway.

reaction | equation | compartment | EC | gene rule | PMID
Cytochrome P450 lanosterol 14 alpha demethylase  NADP | 2 H+ + Lanosterol + 3 Nicotinamide adenine dinucleotide phosphate - reduced + 3 O2 -> 4 4 dimethylcholesta 8 14 24 trienol + Formate + 4 H2O + 3 Nicotinamide adenine dinucleotide phosphate | cytoplasm | - | BBBOND_0106880-t26_1-p1 | -
5alpha-cholest-7-en-3beta-ol delta7-delta8-isomerase | 5alpha-cholest-8-en-3beta-ol -> 5alpha-Cholest-7-en-3beta-ol | cytoplasm | 5.3.3.5 | BBBOND_0311020-t26_1-p1 | -
Delta8,24-cholestadien-3beta-ol delta7-delta8-isomerase | Zymosterol -> 5alpha-Cholesta-7,24-dien-3beta-ol | cytoplasm | 5.3.3.5 | BBBOND_0311020-t26_1-p1 | -
Squalene monooxygenase | H+ + Nicotinamide adenine dinucleotide phosphate - reduced + O2 + Squalene -> S Squalene 2 3 epoxide + H2O + Nicotinamide adenine dinucleotide phosphate | cytoplasm | 1.14.14.17, 1.14.99.7 | - | -